Fatty acid biosynthesis in Bacillus tuaregi
Subsystem of 1816695.3 (emmamglass/ProbioticsAndWomensHealth), a genome-scale metabolic model of Bacillus tuaregi. It holds 39 reactions and 31 genes.
The model file names no subsystems; reactions are grouped by the subsystem or pathway that their identifiers have in BiGG, VMH, KEGG or MetaCyc, so a group may be only a fragment of its pathway.
Gene identifiers with a prefix, such as bfm:BP422_06270, appear to be sequence matches in KEGG and can belong to other species.

- NADP + R-3-hydroxypalmitoyl-acyl-carrierprotein- + 2 H+ <=> NADPH + 3-oxohexadecanoyl-acp in the cytosol. (3R)-3-Hydroxypalmitoyl-[acyl-carrier-protein]:NADP+ oxidoreductase (EC 1.1.1.100, 2.3.1.85, 2.3.1.86), encoded by bfm:BP422_06270 or pof:GS400_03325 or bon:A361_09500 or ppt:PPS_3367 or cyj:Cyan7822_5755 or dwd:DSCW_59070 or bcir:C2I06_14400 or pasa:BAOM_0809 or bmet:BMMGA3_06460 or dwd:DSCW_59060 or vim:GWK91_15690.
- Myristoyl-ACP + Malonyl-acyl-carrierprotein- <=> CO2 + 3-oxohexadecanoyl-acp + ACP in the cytosol. 3-oxoacyl-[acyl-carrier-protein] synthase (EC 2.3.1.179, 2.3.1.180, 2.3.1.41), encoded by nmk:CHR53_04040 or bacq:DOE78_06545.
- Malonyl-acyl-carrierprotein- + Butyryl-ACP <=> CO2 + 3-Oxohexanoyl-[acp] + ACP in the cytosol. 3-oxo-hexanoyl-[acyl-carrier protein] synthase (EC 2.3.1.179, 2.3.1.180, 2.3.1.41), encoded by nmk:CHR53_04040 or bacq:DOE78_06545.
- D-3-Hydroxyhexanoyl-[acp] + NADP <=> 3-Oxohexanoyl-[acp] + NADPH in the cytosol. 3-Hydroxyhexanoyl-[Acyl-Carrier Protein] Reductase (EC 1.1.1.100, 2.3.1.85, 2.3.1.86), encoded by bfm:BP422_06270 or pof:GS400_03325 or bon:A361_09500 or ppt:PPS_3367 or cyj:Cyan7822_5755 or dwd:DSCW_59070 or bcir:C2I06_14400 or pasa:BAOM_0809 or bmet:BMMGA3_06460 or dwd:DSCW_59060 or vim:GWK91_15690.
- Octanoyl-ACP + Malonyl-acyl-carrierprotein- <=> CO2 + 3-oxodecanoyl-acp + ACP in the cytosol. 3-oxo-decanoyl-[acyl-carrier protein] synthase (EC 2.3.1.179, 2.3.1.180, 2.3.1.41), encoded by nmk:CHR53_04040 or bacq:DOE78_06545.
- (R)-3-Hydroxydecanoyl-[acyl-carrier protein] + NADP <=> 3-oxodecanoyl-acp + NADPH + H+ in the cytosol. (3R)-3-Hydroxydecanoyl-[acyl-carrier-protein]:NADP+ oxidoreductase (EC 1.1.1.100, 2.3.1.85, 2.3.1.86), encoded by bfm:BP422_06270 or pof:GS400_03325 or bon:A361_09500 or ppt:PPS_3367 or cyj:Cyan7822_5755 or dwd:DSCW_59070 or bcir:C2I06_14400 or pasa:BAOM_0809 or bmet:BMMGA3_06460 or dwd:DSCW_59060 or vim:GWK91_15690.
- Dodecanoyl-ACP + Malonyl-acyl-carrierprotein- <=> CO2 + 3-oxotetradecanoyl-acp + ACP in the cytosol. Beta-Ketoacyl-Acp Synthetase (EC 2.3.1.179, 2.3.1.180, 2.3.1.41), encoded by nmk:CHR53_04040 or bacq:DOE78_06545.
- HMA + NADP <=> 3-oxotetradecanoyl-acp + NADPH in the cytosol. 3-Oxo-Meristoyl-[Acyl-Carrier Protein] Reductase (EC 1.1.1.100, 2.3.1.85, 2.3.1.86), encoded by bfm:BP422_06270 or pof:GS400_03325 or bon:A361_09500 or ppt:PPS_3367 or cyj:Cyan7822_5755 or dwd:DSCW_59070 or bcir:C2I06_14400 or pasa:BAOM_0809 or bmet:BMMGA3_06460 or dwd:DSCW_59060 or vim:GWK91_15690.
- H+ + Hexanoyl-ACP + Malonyl-acyl-carrierprotein- <=> CO2 + 3-oxooctanoyl-acp + ACP in the cytosol. 3-oxo-octanoyl-[acyl-carrier protein] synthase (EC 2.3.1.179, 2.3.1.180, 2.3.1.41), encoded by nmk:CHR53_04040 or bacq:DOE78_06545.
- (R)-3-Hydroxyoctanoyl-[acyl-carrier protein] + NADP <=> 3-oxooctanoyl-acp + NADPH + H+ in the cytosol. (3R)-3-Hydroxyoctanoyl-[acyl-carrier-protein]:NADP+ oxidoreductase (EC 1.1.1.100, 2.3.1.85, 2.3.1.86), encoded by bfm:BP422_06270 or pof:GS400_03325 or bon:A361_09500 or ppt:PPS_3367 or cyj:Cyan7822_5755 or dwd:DSCW_59070 or bcir:C2I06_14400 or pasa:BAOM_0809 or bmet:BMMGA3_06460 or dwd:DSCW_59060 or vim:GWK91_15690.
- Acetyl-ACP + Malonyl-acyl-carrierprotein- <=> CO2 + Acetoacetyl-ACP + ACP in the cytosol. Acetoacetyl-[Acyl-Carrier Protein] Synthase (EC 2.3.1.179, 2.3.1.180, 2.3.1.41), encoded by nmk:CHR53_04040 or bacq:DOE78_06545.
- (R)-3-Hydroxybutanoyl-[acyl-carrier protein] + NADP <=> Acetoacetyl-ACP + NADPH in the cytosol. (3R)-3-Hydroxybutanoyl-[acyl-carrier protein]:NADP+ oxidoreductase (EC 1.1.1.100, 2.3.1.85, 2.3.1.86), encoded by bfm:BP422_06270 or pof:GS400_03325 or bon:A361_09500 or ppt:PPS_3367 or cyj:Cyan7822_5755 or dwd:DSCW_59070 or bcir:C2I06_14400 or pasa:BAOM_0809 or bmet:BMMGA3_06460 or dwd:DSCW_59060 or vim:GWK91_15690.
- Decanoyl-ACP + Malonyl-acyl-carrierprotein- <=> CO2 + 3-oxododecanoyl-acp + ACP in the cytosol. 3-oxo-dodecanoyl-[acyl-carrier protein] synthase (EC 2.3.1.179, 2.3.1.180, 2.3.1.41), encoded by nmk:CHR53_04040 or bacq:DOE78_06545.
- D-3-Hydroxydodecanoyl-[acp] + NADP <=> 3-oxododecanoyl-acp + NADPH in the cytosol. 3-Oxo-Dodecanoyl-[Acyl-Carrier Protein] Reductase (EC 1.1.1.100, 2.3.1.85, 2.3.1.86), encoded by bfm:BP422_06270 or pof:GS400_03325 or bon:A361_09500 or ppt:PPS_3367 or cyj:Cyan7822_5755 or dwd:DSCW_59070 or bcir:C2I06_14400 or pasa:BAOM_0809 or bmet:BMMGA3_06460 or dwd:DSCW_59060 or vim:GWK91_15690.
- H+ + hexadecanoyl-acp + Malonyl-acyl-carrierprotein- <=> 3-Oxostearoyl-[acp] + CO2 + ACP in the cytosol. 3-Oxoacyl-[Acyl-Carrier-Protein] Synthase Homolog (EC 2.3.1.-, 2.3.1.179, 2.3.1.41), encoded by nmk:CHR53_04040 or bacq:DOE78_06545.
- H+ + Malonyl-CoA + ACP <=> CoA + Malonyl-acyl-carrierprotein- in the cytosol. FabD (EC 2.3.1.39, 2.3.1.85, 2.3.1.86), encoded by bon:A361_09495.
- Myristoyl-ACP + NAD <=> (2E)-Tetradecenoyl-[acp] + NADH + 2 H+ in the cytosol. C-acyltransferase(decarboxylating, oxoacyl- and enoyl-reducing) (EC 1.3.1.9, 2.3.1.86), encoded by aft:BBF96_04670 or ncb:C0V82_11810 or bmet:BMMGA3_04620.
- HMA <=> H2O + (2E)-Tetradecenoyl-[acp] in the cytosol. Fatty-Acid Synthase (EC 2.3.1.85, 2.3.1.86, 4.2.1.59), encoded by ban:BA_5508.
- NADP + Myristoyl-ACP <=> NADPH + 2 H+ + (2E)-Tetradecenoyl-[acp] in the cytosol. C-acyltransferase(decarboxylating, oxoacyl- and enoyl-reducing and (EC 1.3.1.10, 2.3.1.85), encoded by bmet:BMMGA3_04620 or nmk:CHR53_06670.
- (R)-3-Hydroxyoctanoyl-[acyl-carrier protein] <=> H2O + (2E)-Octenoyl-[acp] in the cytosol. Fatty-Acid Synthase (EC 2.3.1.85, 2.3.1.86, 4.2.1.58), encoded by ban:BA_5508.
- Octanoyl-ACP + NAD <=> (2E)-Octenoyl-[acp] + NADH + H+ in the cytosol. Trans Oct-2-Enoyl-[Acp] Reductase (EC 1.3.1.9, 2.3.1.86), encoded by aft:BBF96_04670 or ncb:C0V82_11810 or bmet:BMMGA3_04620.
- NADPH + H+ + (2E)-Octenoyl-[acp] <=> NADP + Octanoyl-ACP in the cytosol. Enoyl-[Acyl-Carrier-Protein] Reductase (Nadph) (N-C8:0) (EC 1.3.1.10, 1.3.1.39, 2.3.1.85), encoded by bmet:BMMGA3_04620 or nmk:CHR53_06670.
- D-3-Hydroxyhexanoyl-[acp] <=> H2O + (2E)-Hexenoyl-[acp] in the cytosol. Fatty-Acid Synthase (EC 2.3.1.85, 2.3.1.86, 4.2.1.58), encoded by ban:BA_5508.
- Hexanoyl-ACP + NAD <=> (2E)-Hexenoyl-[acp] + NADH + H+ in the cytosol. Trans Hex-2-Enoyl-[Acp]-Reductase (EC 1.3.1.9, 2.3.1.86), encoded by aft:BBF96_04670 or ncb:C0V82_11810 or bmet:BMMGA3_04620.
- NADPH + H+ + (2E)-Hexenoyl-[acp] <=> NADP + Hexanoyl-ACP in the cytosol. Enoyl-[Acyl-Carrier-Protein] Reductase (Nadph) (N-C6:0) (EC 1.3.1.10, 1.3.1.39, 2.3.1.85), encoded by bmet:BMMGA3_04620 or nmk:CHR53_06670.
- (R)-3-Hydroxydecanoyl-[acyl-carrier protein] <=> H2O + H+ + (2E)-Decenoyl-[acp] in the cytosol. Fatty-Acid Synthase (EC 2.3.1.85, 2.3.1.86, 4.2.1.58), encoded by ban:BA_5508.
- Decanoyl-ACP + NAD <=> (2E)-Decenoyl-[acp] + NADH + 2 H+ in the cytosol. 2enoyl-acp reductase (c10:0) (EC 1.3.1.9, 2.3.1.86), encoded by aft:BBF96_04670 or ncb:C0V82_11810 or bmet:BMMGA3_04620.
- NADPH + 2 H+ + (2E)-Decenoyl-[acp] <=> NADP + Decanoyl-ACP in the cytosol. Enoyl-[Acyl-Carrier-Protein] Reductase (Nadph) (N-C10:0) (EC 1.3.1.10, 2.3.1.85), encoded by bmet:BMMGA3_04620 or nmk:CHR53_06670.
- (R)-3-Hydroxybutanoyl-[acyl-carrier protein] <=> H2O + But-2-enoyl-[acyl-carrier protein] in the cytosol. Crotonoyl-[Acyl-Carrier-Protein] Hydratase (EC 4.2.1.58), encoded by ban:BA_5508.
- Butyryl-ACP + NAD <=> But-2-enoyl-[acyl-carrier protein] + NADH + 2 H+ in the cytosol. 2enoyl-acp reductase (c4:0) (EC 1.3.1.9, 2.3.1.86), encoded by aft:BBF96_04670 or ncb:C0V82_11810 or bmet:BMMGA3_04620.
- NADPH + 2 H+ + But-2-enoyl-[acyl-carrier protein] <=> NADP + Butyryl-ACP in the cytosol. Enoyl-[Acyl-Carrier-Protein] Reductase (Nadph) (N-C4:0) (EC 1.3.1.10), encoded by bmet:BMMGA3_04620 or nmk:CHR53_06670.
- D-3-Hydroxydodecanoyl-[acp] <=> H2O + (2E)-Dodecenoyl-[acp] in the cytosol. Fatty-Acid Synthase (EC 2.3.1.85, 2.3.1.86, 4.2.1.58), encoded by ban:BA_5508.
- Dodecanoyl-ACP + NAD <=> (2E)-Dodecenoyl-[acp] + NADH + 2 H+ in the cytosol. Trans Dodec-2-Enoyl-[Acp] Reductase (EC 1.3.1.9, 2.3.1.86), encoded by aft:BBF96_04670 or ncb:C0V82_11810 or bmet:BMMGA3_04620.
- NADPH + 2 H+ + (2E)-Dodecenoyl-[acp] <=> NADP + Dodecanoyl-ACP in the cytosol. Enoyl-[Acyl-Carrier-Protein] Reductase (Nadph) (N-C12:0) (EC 1.3.1.10, 1.3.1.39, 2.3.1.85), encoded by bmet:BMMGA3_04620 or nmk:CHR53_06670.
- 2 H+ + R-3-hydroxypalmitoyl-acyl-carrierprotein- <=> H2O + (2E)-Hexadecenoyl-[acp] in the cytosol. Fatty-Acid Synthase (EC 2.3.1.85, 2.3.1.86, 4.2.1.61), encoded by ban:BA_5508.
- hexadecanoyl-acp + NAD <=> (2E)-Hexadecenoyl-[acp] + NADH + H+ in the cytosol. 2enoyl-acp reductase (c16:0) (EC 1.3.1.9, 2.3.1.86), encoded by aft:BBF96_04670 or ncb:C0V82_11810 or bmet:BMMGA3_04620.
- NADPH + H+ + (2E)-Hexadecenoyl-[acp] <=> NADP + hexadecanoyl-acp in the cytosol. Hexadecanoyl-[Acyl-Carrier Protein:Malonyl-Coa (EC 1.3.1.10, 2.3.1.85), encoded by bmet:BMMGA3_04620 or nmk:CHR53_06670.
- ATP + Acetyl-CoA + H2CO3 => ADP + Phosphate + H+ + Malonyl-CoA in the cytosol. ACCOACr (EC 6.4.1.2), encoded by bmet:BMMGA3_13090 or bon:A361_22225 or bko:CKF48_01145 or baci:B1NLA3E_07735 or gst:HW35_03990 or beo:BEH_13055 or bko:CKF48_18135.
- Palmitate + ATP + CoA => PPi + AMP + H+ + Palmitoyl-CoA in the cytosol. Acyl-Coenzyme A Ligase (EC 6.2.1.3), encoded by pih:UB51_18945 or sub:SUB1802 or bon:A361_21995 or bha:BH2006 or bgm:CAL15_20670.

Genes: bfm:BP422_06270, pof:GS400_03325, bon:A361_09500, ppt:PPS_3367, cyj:Cyan7822_5755, dwd:DSCW_59070, bcir:C2I06_14400, pasa:BAOM_0809, bmet:BMMGA3_06460, dwd:DSCW_59060, vim:GWK91_15690, aft:BBF96_04670, ncb:C0V82_11810, bmet:BMMGA3_04620, ban:BA_5508, bmet:BMMGA3_13090, bon:A361_22225, bko:CKF48_01145, baci:B1NLA3E_07735, gst:HW35_03990, beo:BEH_13055, bko:CKF48_18135, pih:UB51_18945, sub:SUB1802, bon:A361_21995, bha:BH2006, bgm:CAL15_20670, nmk:CHR53_04040, bacq:DOE78_06545, nmk:CHR53_06670, bon:A361_09495